Pyrimidine metabolism in an organism or community that the file does not name
Subsystem of SRR9220190.asm1 (Gibbons-Lab/2021_microbiome_course_data), a genome-scale metabolic model of an organism or community that the file does not name. It holds 9 reactions and 6 genes.
The model file names no subsystems; reactions are grouped by the subsystem or pathway that their identifiers have in BiGG, VMH, KEGG or MetaCyc, so a group may be only a fragment of its pathway.

1. DCMP deaminase (DCMPDA), EC 3.5.4.12
   DCMP + H2O + H+ -> DUMP + Ammonium  (cytosol)
   Genes: k141_688_34

2. Dihydropyrimidinase (DHPD), EC 3.5.2.2
   5,6-dihydrouracil + H2O -> N-Carbamoyl-beta-alanine + H+  (cytosol)
   Genes: k141_71_35

3. Beta-ureidopropionase (BUPN), EC 3.5.1.6
   N-Carbamoyl-beta-alanine + H2O + 2 H+ -> Beta-Alanine + CO2 + Ammonium  (cytosol)

4. Pyrimidine-nucleoside phosphorylase (cytosine) (PYNP1), EC 2.4.2.2
   Cytosine + Alpha-D-Ribose 1-phosphate <-> Cytidine + Phosphate  (cytosol)
   Genes: k141_49_23

5. ITP:cytidine 5'-phosphotransferase (ITCY), EC 2.7.1.48
   Cytidine + ITP -> CMP + H+ + IDP  (cytosol)
   Genes: k141_351_48

6. Pyruvate kinase(5) (PYK5), EC 2.7.1.40
   H+ + IDP + Phosphoenolpyruvate -> ITP + Pyruvate  (cytosol)
   Genes: k141_51_1

7. Uridine kinase (ITP:Uridine) (URIK3), EC 2.7.1.48
   ITP + Uridine -> H+ + IDP + UMP  (cytosol)
   Genes: k141_351_48

8. RNTR3_2
   CTP + Reduced FMN -> DCTP + FMN C17H19N4O9P + H2O  (cytosol)
   Genes: k141_7_57

9. RNTR4_2
   Reduced FMN + UTP -> DUTP + FMN C17H19N4O9P + H2O  (cytosol)
   Genes: k141_7_57

Genes: k141_688_34, k141_71_35, k141_351_48, k141_51_1, k141_49_23, k141_7_57